One subsystem of SRR9205536.asm1 (Gibbons-Lab/2021_microbiome_course_data), a genome-scale metabolic model of an organism or community that the file does not name: 15 reactions and 15 genes.
The model file names no subsystems; reactions are grouped by the subsystem or pathway that their identifiers have in BiGG, VMH, KEGG or MetaCyc, so a group may be only a fragment of its pathway.

- 3-Sulfino-L-alanine + 2-Oxoglutarate + H+ ⇌ 3-Sulfinopyruvate + L-Glutamate in the cytosol. 3-sulfino-alanine transaminase (irreversible) (EC 2.6.1.1), encoded by k141_31_24 or k141_5_157.
- Adenosine 5'-phosphosulfate + ATP → ADP + H+ + 3'-Phosphoadenylyl sulfate in the cytosol. Adenylyl-sulfate kinase (EC 2.7.1.25), no gene assigned.
- 3'-Phosphoadenylyl sulfate + Reduced thioredoxin → 2 H+ + Adenosine 3',5'-bisphosphate + Sulfite + Oxidized thioredoxin in the cytosol. Phosphoadenylyl-sulfate reductase (thioredoxin) (EC 1.8.4.8), encoded by k141_13_160 or k141_29_14 or k141_53_217.
- H2O + Adenosine 3',5'-bisphosphate → AMP + Phosphate in the cytosol. 3',5'-bisphosphate nucleotidase (EC 3.1.3.7, 3.1.3.97), encoded by k141_30_34.
- 5 H+ + 3 NADPH + Sulfite → 3 H2O + Hydrogen sulfide + 3 NADP+ in the cytosol. Sulfite reductase (NADPH2) (EC 1.8.1.2), encoded by k141_30_28.
- O-Acetyl-L-serine + Hydrogen sulfide → Acetate + L-Cysteine + H+ in the cytosol. Cysteine synthase (EC 2.5.1.47, 2.5.1.65), encoded by k141_53_127 or k141_5_123.
- L-Cysteine + H2O → Hydrogen sulfide + Ammonium + Pyruvate in the cytosol. Cysteine Desulfhydrase (EC 4.4.1.1, 4.4.1.28, 4.4.1.8), encoded by k141_31_24 or k141_53_127 or k141_68_435.
- O-Acetyl-L-serine + Hydrogen sulfide → Acetate + L-Cysteine + H+ in the cytosol. Cysteine synthase (EC 2.5.1.47, 2.5.1.65), encoded by k141_5_123.
- 2-Oxoglutarate + L-Cysteine → L-Glutamate + Mercaptopyruvate in the cytosol. Cysteine transaminase (EC 2.6.1.1, 2.6.1.3), encoded by k141_31_24 or k141_5_157.
- Cys Gly + H2O → L-Cysteine + Glycine in the cytosol. Alanyl aminopeptidase (cys-gly) (EC 3.4.11.1, 3.4.11.2, 3.4.11.23, 3.4.13.-, 3.4.13.18), encoded by k141_29_8 or k141_37_104 or k141_66_44 or k141_68_110.
- 3-Sulfino-L-alanine + 2-Oxoglutarate + H+ → 3-Sulfinopyruvate + L-Glutamate in the cytosol. ASPA2, no gene assigned.
- Acetyl-CoA + L-Serine ⇌ O-Acetyl-L-serine + CoA in the cytosol. Serine O-acetyltransferase (EC 2.3.1.30), encoded by k141_49_7.
- O-Acetyl-L-serine + Reduced thioredoxin + Thiosulfate → Acetate + L-Cysteine + H+ + Sulfite + Oxidized thioredoxin in the cytosol. Cysteine synthase  Thiosulfate (EC 2.5.1.47, 2.5.1.49, 4.2.99.8), encoded by k141_53_127 or k141_5_123.
- O-Acetyl-L-serine + Thiosulfate → Acetate + S-Sulfo-L-cysteine in the cytosol. O-acetyl-L-serine sulfhydrylase (EC 2.5.1.47), encoded by k141_5_123.
- 2 Reduced glutathione + S-Sulfo-L-cysteine → L-Cysteine + Oxidized glutathione + H+ + Sulfite in the cytosol. S-sulfo-L-cysteine sulfite lyase, no gene assigned.

Subsystem: Cysteine Metabolism